One subsystem of output (mishakula-group/BioEMMA_article), a genome-scale metabolic model of an organism or community that the file does not name: 5 reactions and 2 genes.

- 4a-Hydroxytetrahydrobiopterin <=> H2O + Dihydrobiopterin in the cytosol. 4a-hydroxytetrahydrobiopterin hydro-lyase (EC 4.2.1.96), no gene assigned.
- H+ + NADH + Dihydrobiopterin <=> NAD + Tetrahydrobiopterin in the cytosol. 5,6,7,8-tetrahydrobiopterin:NAD+ oxidoreductase (EC 1.5.1.34), encoded by BJKHBEAE_01152 or BJKHBEAE_04116.
- H+ + NADPH + Dihydrobiopterin <=> NADP + Tetrahydrobiopterin in the cytosol. 5,6,7,8-tetrahydrobiopterin:NADP+ oxidoreductase (EC 1.5.1.34), encoded by BJKHBEAE_01152 or BJKHBEAE_04116.
- NAD + Tetrahydropteridine <=> H+ + NADH + Dihydropteridine in the cytosol. 5,6,7,8-tetrahydropteridine:NAD+ oxidoreductase (EC 1.5.1.34), encoded by BJKHBEAE_01152 or BJKHBEAE_04116.
- NADP + Tetrahydropteridine <=> H+ + NADPH + Dihydropteridine in the cytosol. 5,6,7,8-tetrahydropteridine:NADP+ oxidoreductase (EC 1.5.1.34), encoded by BJKHBEAE_01152 or BJKHBEAE_04116.

Subsystem: tetrahydropteridine recycling